A KEGG organism pathway
Organism: Escherichia coli O145:H28 RM13516 (EHEC) (Prokaryotes > Bacteria > Enterobacteria > Escherichia) (part 1 of 2)
Derived from the reference map by orthology, which does not show that the pathway is active here.

[Reaction sequence 1]
Step 1: L-Glutamate => L-Glutamyl-tRNA(Glu). tRNA(Glu) + L-Glutamate + ATP <=> L-Glutamyl-tRNA(Glu) + Diphosphate + AMP (R05578, EC 6.1.1.17). Catalysed by glutamyl-tRNA synthetase: gltX (ECRM13516_3087).
Step 2: L-Glutamyl-tRNA(Glu) => (S)-4-Amino-5-oxopentanoate. L-Glutamyl-tRNA(Glu) + NADPH + H+ <=> (S)-4-Amino-5-oxopentanoate + tRNA(Glu) + NADP+ (R04109, EC 1.2.1.70). Catalysed by glutamyl-tRNA reductase: hemA (ECRM13516_1537).
Step 3: (S)-4-Amino-5-oxopentanoate => 5-Aminolevulinate. 5-Aminolevulinate <=> (S)-4-Amino-5-oxopentanoate (R02272, EC 5.4.3.8). Catalysed by glutamate-1-semialdehyde 2,1-aminomutase: hemL (ECRM13516_0164).
Step 4: 5-Aminolevulinate => Porphobilinogen. 2 5-Aminolevulinate <=> Porphobilinogen + 2 H2O (R00036, EC 4.2.1.24). Catalysed by porphobilinogen synthase: hemB (ECRM13516_0349).
Step 5: Porphobilinogen => Hydroxymethylbilane. 4 Porphobilinogen + H2O <=> Hydroxymethylbilane + 4 Ammonia (R00084, EC 2.5.1.61). Catalysed by hydroxymethylbilane synthase: hemC (ECRM13516_4652).
Step 6: Hydroxymethylbilane => Uroporphyrinogen III. Hydroxymethylbilane <=> Uroporphyrinogen III + H2O (R03165, EC 4.2.1.75). Catalysed by uroporphyrinogen-III synthase: hemD (ECRM13516_4651).
Step 7: Uroporphyrinogen III => Coproporphyrinogen III. Uroporphyrinogen III <=> Coproporphyrinogen III + 4 CO2 (R03197, EC 4.1.1.37). Catalysed by uroporphyrinogen decarboxylase: hemE (ECRM13516_4854).
Step 8: Coproporphyrinogen III => Protoporphyrinogen IX. Coproporphyrinogen III + Oxygen <=> Protoporphyrinogen IX + 2 CO2 + 2 H2O (R03220, EC 1.3.3.3). Catalysed by coproporphyrinogen III oxidase: hemF (ECRM13516_3122). Alternatively: Coproporphyrinogen III + 2 S-Adenosyl-L-methionine <=> Protoporphyrinogen IX + 2 CO2 + 2 L-Methionine + 2 5'-Deoxyadenosine (R06895, EC 1.3.98.3). Catalysed by oxygen-independent coproporphyrinogen III oxidase: hemN (ECRM13516_4719).
Step 9: Protoporphyrinogen IX => Protoporphyrin. Protoporphyrinogen IX + 3 Quinone <=> Protoporphyrin + 3 Hydroquinone (R09489, EC 1.3.5.3). Catalysed by menaquinone-dependent protoporphyrinogen oxidase: hemG (ECRM13516_4701).
Step 10: Protoporphyrin => Heme. Protoporphyrin + Fe2+ <=> Heme + 2 H+ (R00310, EC 4.98.1.1). Catalysed by protoporphyrin/coproporphyrin ferrochelatase: hemH (ECRM13516_0459).

[Reaction sequence 2]
Step 1: Malonyl-[acyl-carrier protein] => Malonyl-[acp] methyl ester. S-Adenosyl-L-methionine + Malonyl-[acyl-carrier protein] <=> S-Adenosyl-L-homocysteine + Malonyl-[acp] methyl ester (R09543, EC 2.1.1.197). Catalysed by malonyl-CoA O-methyltransferase: bioC (ECRM13516_0807).
Step 2: Malonyl-[acp] methyl ester => 3-Ketoglutaryl-[acp] methyl ester. Malonyl-[acp] methyl ester + Malonyl-[acyl-carrier protein] <=> 3-Ketoglutaryl-[acp] methyl ester + CO2 + Acyl-carrier protein (R10115, EC 2.3.1.179, 2.3.1.41). Catalysed by 3-oxoacyl-[acyl-carrier-protein] synthase I: fabB (ECRM13516_3025), ECRM13516_4242; 3-oxoacyl-[acyl-carrier-protein] synthase II: fabF (ECRM13516_1344), fabB_2 (ECRM13516_4245).
Step 3: 3-Ketoglutaryl-[acp] methyl ester => 3-Hydroxyglutaryl-[acp] methyl ester. 3-Ketoglutaryl-[acp] methyl ester + NADPH + H+ <=> 3-Hydroxyglutaryl-[acp] methyl ester + NADP+ (R10116, EC 1.1.1.100). Catalysed by 3-oxoacyl-[acyl-carrier protein] reductase: fabG (ECRM13516_1342), fabG_2 (ECRM13516_4244).
Step 4: 3-Hydroxyglutaryl-[acp] methyl ester => Enoylglutaryl-[acp] methyl ester. 3-Hydroxyglutaryl-[acp] methyl ester <=> Enoylglutaryl-[acp] methyl ester + H2O (R10117, EC 4.2.1.59). Catalysed by 3-hydroxyacyl-[acyl-carrier-protein] dehydratase: fabZ (ECRM13516_0190).
Step 5: Enoylglutaryl-[acp] methyl ester => Glutaryl-[acp] methyl ester. Enoylglutaryl-[acp] methyl ester + NADPH + H+ <=> Glutaryl-[acp] methyl ester + NADP+ (R10118, EC 1.3.1.10). Catalysed by enoyl-[acyl-carrier protein] reductase I: fabI (ECRM13516_1675).
Step 6: Glutaryl-[acp] methyl ester => 3-Ketopimeloyl-[acp] methyl ester. Glutaryl-[acp] methyl ester + Malonyl-[acyl-carrier protein] <=> 3-Ketopimeloyl-[acp] methyl ester + CO2 + Acyl-carrier protein (R10119, EC 2.3.1.179, 2.3.1.41). Catalysed by 3-oxoacyl-[acyl-carrier-protein] synthase I: fabB, ECRM13516_4242; 3-oxoacyl-[acyl-carrier-protein] synthase II: fabF, fabB_2.
Step 7: 3-Ketopimeloyl-[acp] methyl ester => 3-Hydroxypimeloyl-[acp] methyl ester. 3-Ketopimeloyl-[acp] methyl ester + NADPH + H+ <=> 3-Hydroxypimeloyl-[acp] methyl ester + NADP+ (R10120, EC 1.1.1.100). Catalysed by 3-oxoacyl-[acyl-carrier protein] reductase: fabG, fabG_2.
Step 8: 3-Hydroxypimeloyl-[acp] methyl ester => Enoylpimeloyl-[acp] methyl ester. 3-Hydroxypimeloyl-[acp] methyl ester <=> Enoylpimeloyl-[acp] methyl ester + H2O (R10121, EC 4.2.1.59). Catalysed by 3-hydroxyacyl-[acyl-carrier-protein] dehydratase: fabZ.
Step 9: Enoylpimeloyl-[acp] methyl ester => Pimeloyl-[acyl-carrier protein] methyl ester. Enoylpimeloyl-[acp] methyl ester + NADPH + H+ <=> Pimeloyl-[acyl-carrier protein] methyl ester + NADP+ (R10122, EC 1.3.1.10). Catalysed by enoyl-[acyl-carrier protein] reductase I: fabI.
Step 10: Pimeloyl-[acyl-carrier protein] methyl ester => Pimeloyl-[acyl-carrier protein]. Pimeloyl-[acyl-carrier protein] methyl ester + H2O <=> Pimeloyl-[acyl-carrier protein] + Methanol (R09725, EC 3.1.1.85). Catalysed by pimeloyl-[acyl-carrier protein] methyl ester esterase: bioH (ECRM13516_4156).

[Reaction sequence 3]
Step 1: GTP => 2,5-Diamino-6-(5-phospho-D-ribosylamino)pyrimidin-4(3H)-one. GTP + 4 H2O <=> Formate + 2,5-Diamino-6-(5-phospho-D-ribosylamino)pyrimidin-4(3H)-one + 2 Orthophosphate (R00425, EC 3.5.4.25). Catalysed by GTP cyclohydrolase II: ribA (ECRM13516_1663).
Step 2: 2,5-Diamino-6-(5-phospho-D-ribosylamino)pyrimidin-4(3H)-one => 5-Amino-6-(5'-phosphoribosylamino)uracil. 2,5-Diamino-6-(5-phospho-D-ribosylamino)pyrimidin-4(3H)-one + H2O <=> 5-Amino-6-(5'-phosphoribosylamino)uracil + Ammonia (R03459, EC 3.5.4.26). Catalysed by diaminohydroxyphosphoribosylaminopyrimidine deaminase / 5-amino-6-(5-phosphoribosylamino)uracil reductase: ribD (ECRM13516_0396).
Step 3: 5-Amino-6-(5'-phosphoribosylamino)uracil => 5-Amino-6-(5'-phospho-D-ribitylamino)uracil. 5-Amino-6-(5'-phospho-D-ribitylamino)uracil + NADP+ <=> 5-Amino-6-(5'-phosphoribosylamino)uracil + NADPH + H+ (R03458, EC 1.1.1.193). Catalysed by diaminohydroxyphosphoribosylaminopyrimidine deaminase / 5-amino-6-(5-phosphoribosylamino)uracil reductase: ribD.
Step 4: 5-Amino-6-(5'-phospho-D-ribitylamino)uracil => 5-Amino-6-(1-D-ribitylamino)uracil. 5-Amino-6-(5'-phospho-D-ribitylamino)uracil + H2O <=> 5-Amino-6-(1-D-ribitylamino)uracil + Orthophosphate (R07280, EC 3.1.3.104). Catalysed by FMN hydrolase / 5-amino-6-(5-phospho-D-ribitylamino)uracil phosphatase: ybjI (ECRM13516_0876); FMN hydrolase / 5-amino-6-(5-phospho-D-ribitylamino)uracil phosphatase: yigB (ECRM13516_4661).
Step 5: New starting compound: D-Ribulose 5-phosphate => L-3,4-Dihydroxybutan-2-one 4-phosphate. D-Ribulose 5-phosphate <=> L-3,4-Dihydroxybutan-2-one 4-phosphate + Formate (R07281, EC 4.1.99.12). Catalysed by 3,4-dihydroxy 2-butanone 4-phosphate synthase: ribB (ECRM13516_3810).
Step 6: 5-Amino-6-(1-D-ribitylamino)uracil + L-3,4-Dihydroxybutan-2-one 4-phosphate => 6,7-Dimethyl-8-(D-ribityl)lumazine. 5-Amino-6-(1-D-ribitylamino)uracil + L-3,4-Dihydroxybutan-2-one 4-phosphate <=> 6,7-Dimethyl-8-(D-ribityl)lumazine + 2 H2O + Orthophosphate (R04457, EC 2.5.1.78). Catalysed by 6,7-dimethyl-8-ribityllumazine synthase: ribH (ECRM13516_0397).
Step 7: 6,7-Dimethyl-8-(D-ribityl)lumazine => Riboflavin. 2 6,7-Dimethyl-8-(D-ribityl)lumazine <=> Riboflavin + 5-Amino-6-(1-D-ribitylamino)uracil (R00066, EC 2.5.1.9). Catalysed by riboflavin synthase: ribE (ECRM13516_2059).
Step 8: Riboflavin => FMN. ATP + Riboflavin <=> ADP + FMN (R00549, EC 2.7.1.26). Catalysed by riboflavin kinase / FMN adenylyltransferase: ribF (ECRM13516_0023).
Step 9: FMN => FAD. ATP + FMN <=> Diphosphate + FAD (R00161, EC 2.7.7.2). Catalysed by riboflavin kinase / FMN adenylyltransferase: ribF.

[Reaction sequence 4]
Step 1: Chorismate <=> Isochorismate (R01717, EC 5.4.4.2). Catalysed by menaquinone-specific isochorismate synthase: menF (ECRM13516_2967).
Step 2: Isochorismate => 2-Succinyl-5-enolpyruvyl-6-hydroxy-3-cyclohexene-1-carboxylate. Isochorismate + 2-Oxoglutarate <=> 2-Succinyl-5-enolpyruvyl-6-hydroxy-3-cyclohexene-1-carboxylate + CO2 (R08165, EC 2.2.1.9). Catalysed by 2-succinyl-5-enolpyruvyl-6-hydroxy-3-cyclohexene-1-carboxylate synthase: menD (ECRM13516_2966).
Step 3: 2-Succinyl-5-enolpyruvyl-6-hydroxy-3-cyclohexene-1-carboxylate => (1R,6R)-6-Hydroxy-2-succinylcyclohexa-2,4-diene-1-carboxylate. 2-Succinyl-5-enolpyruvyl-6-hydroxy-3-cyclohexene-1-carboxylate <=> (1R,6R)-6-Hydroxy-2-succinylcyclohexa-2,4-diene-1-carboxylate + Pyruvate (R08166, EC 4.2.99.20). Catalysed by 2-succinyl-6-hydroxy-2,4-cyclohexadiene-1-carboxylate synthase: yfbB (ECRM13516_2965).
Step 4: (1R,6R)-6-Hydroxy-2-succinylcyclohexa-2,4-diene-1-carboxylate => 2-Succinylbenzoate. 2-Succinylbenzoate + H2O <=> (1R,6R)-6-Hydroxy-2-succinylcyclohexa-2,4-diene-1-carboxylate (R04031, EC 4.2.1.113). Catalysed by o-succinylbenzoate synthase: menC (ECRM13516_2963).
Step 5: 2-Succinylbenzoate => 2-Succinylbenzoyl-CoA. ATP + 2-Succinylbenzoate + CoA <=> AMP + Diphosphate + 2-Succinylbenzoyl-CoA (R04030, EC 6.2.1.26). Catalysed by o-succinylbenzoate---CoA ligase: menE (ECRM13516_2962).
Step 6: 2-Succinylbenzoyl-CoA => 1,4-Dihydroxy-2-naphthoyl-CoA. 2-Succinylbenzoyl-CoA <=> 1,4-Dihydroxy-2-naphthoyl-CoA + H2O (R07263, EC 4.1.3.36). Catalysed by naphthoate synthase: menB (ECRM13516_2964).
Step 7: 1,4-Dihydroxy-2-naphthoyl-CoA => 1,4-Dihydroxy-2-naphthoate. 1,4-Dihydroxy-2-naphthoyl-CoA + H2O <=> 1,4-Dihydroxy-2-naphthoate + CoA (R07262, EC 3.1.2.28). Catalysed by 1,4-dihydroxy-2-naphthoyl-CoA hydrolase: ECRM13516_2084.
Step 8: 1,4-Dihydroxy-2-naphthoate + all-trans-Polyprenyl diphosphate => Demethylmenaquinol. all-trans-Polyprenyl diphosphate + 1,4-Dihydroxy-2-naphthoate <=> Demethylmenaquinol + Diphosphate + CO2 (R10757, EC 2.5.1.74). Catalysed by 1,4-dihydroxy-2-naphthoate polyprenyltransferase: menA (ECRM13516_4782).
Step 9: Demethylmenaquinol => Menaquinol. Demethylmenaquinol + S-Adenosyl-L-methionine <=> Menaquinol + S-Adenosyl-L-homocysteine (R09736, EC 2.1.1.163). Catalysed by demethylmenaquinone methyltransferase / 2-methoxy-6-polyprenyl-1,4-benzoquinol methylase: ubiE (ECRM13516_4686).

[Reaction sequence 5]
Step 1: Chorismate <=> 4-Hydroxybenzoate. 4-Hydroxybenzoate + Pyruvate <=> Chorismate (R01302, EC 4.1.3.40). Catalysed by chorismate lyase: ubiC (ECRM13516_4911).
Step 2: 4-Hydroxybenzoate + all-trans-Polyprenyl diphosphate => 4-Hydroxy-3-polyprenylbenzoate. all-trans-Polyprenyl diphosphate + 4-Hydroxybenzoate <=> 4-Hydroxy-3-polyprenylbenzoate + Diphosphate (R05000, EC 2.5.1.39). Catalysed by 4-hydroxybenzoate polyprenyltransferase: ubiA (ECRM13516_4912).
Step 3: 4-Hydroxy-3-polyprenylbenzoate => 2-Polyprenylphenol. 2-Polyprenylphenol + CO2 <=> 4-Hydroxy-3-polyprenylbenzoate (R04985, EC 4.1.1.98). Catalysed by 4-hydroxy-3-polyprenylbenzoate decarboxylase: yigC (ECRM13516_4694); flavin prenyltransferase: ubiX (ECRM13516_3012), ECRM13516_3456.
Step 4: 2-Polyprenylphenol => 2-Polyprenyl-6-hydroxyphenol. 2-Polyprenylphenol + NADPH + H+ + Oxygen <=> 2-Polyprenyl-6-hydroxyphenol + NADP+ + H2O (R08768, EC 1.14.13.240). Catalysed by 2-polyprenylphenol 6-hydroxylase: visC (ECRM13516_3626).
Step 5: 2-Polyprenyl-6-hydroxyphenol => 2-Polyprenyl-6-methoxyphenol. 2-Polyprenyl-6-hydroxyphenol + S-Adenosyl-L-methionine <=> 2-Polyprenyl-6-methoxyphenol + S-Adenosyl-L-homocysteine (R08769, EC 2.1.1.222). Catalysed by 2-polyprenyl-6-hydroxyphenyl methylase / 3-demethylubiquinone-9 3-methyltransferase: ubiG (ECRM13516_2930).
Step 6: 2-Polyprenyl-6-methoxyphenol => 2-Methoxy-6-all-trans-polyprenyl-1,4-benzoquinol. 2-Polyprenyl-6-methoxyphenol + Oxygen <=> 2-Methoxy-6-all-trans-polyprenyl-1,4-benzoquinol + H2O (R12658, EC 1.14.13.-). Catalysed by 2-octaprenyl-6-methoxyphenol hydroxylase: ubiH (ECRM13516_3627).
Step 7: 2-Methoxy-6-all-trans-polyprenyl-1,4-benzoquinol => 5-Methoxy-2-methyl-3-(all-trans-polyprenyl)benzene-1,4-diol. S-Adenosyl-L-methionine + 2-Methoxy-6-all-trans-polyprenyl-1,4-benzoquinol <=> S-Adenosyl-L-homocysteine + 5-Methoxy-2-methyl-3-(all-trans-polyprenyl)benzene-1,4-diol (R09737, EC 2.1.1.201). Catalysed by demethylmenaquinone methyltransferase / 2-methoxy-6-polyprenyl-1,4-benzoquinol methylase: ubiE.
Step 8: 5-Methoxy-2-methyl-3-(all-trans-polyprenyl)benzene-1,4-diol => 3-Demethylubiquinol. 5-Methoxy-2-methyl-3-(all-trans-polyprenyl)benzene-1,4-diol + Reduced acceptor + Oxygen <=> 3-Demethylubiquinol + Acceptor + H2O (R12067, EC 1.14.99.60). Catalysed by 3-demethoxyubiquinol 3-hydroxylase: ubiF (ECRM13516_0633).
Step 9: 3-Demethylubiquinol => Ubiquinol. S-Adenosyl-L-methionine + 3-Demethylubiquinol <=> S-Adenosyl-L-homocysteine + Ubiquinol (R12657, EC 2.1.1.64). Catalysed by 2-polyprenyl-6-hydroxyphenyl methylase / 3-demethylubiquinone-9 3-methyltransferase: ubiG.

[Reaction sequence 6 (genes listed for only part of it)]
Step 1: Sulfur-carrier protein => Adenylyl-[sulfur-carrier protein]. Sulfur-carrier protein + ATP <=> Adenylyl-[sulfur-carrier protein] + Diphosphate (R07459, EC 2.7.7.73). Catalysed by sulfur carrier protein ThiS adenylyltransferase: thiF (ECRM13516_4849).
Step 2: Adenylyl-[sulfur-carrier protein] => Thiocarboxy-[sulfur-carrier protein]. [Enzyme]-S-sulfanylcysteine + Adenylyl-[sulfur-carrier protein] + Reduced acceptor <=> AMP + Thiocarboxy-[sulfur-carrier protein] + [Enzyme]-cysteine + Acceptor (R07461, EC 2.8.1.4). Catalysed by tRNA uracil 4-sulfurtransferase: yajK (ECRM13516_0406).
Step 3: New starting compound: L-Tyrosine => Iminoglycine. L-Tyrosine + S-Adenosyl-L-methionine + Reduced acceptor <=> Iminoglycine + 4-Cresol + 5'-Deoxyadenosine + L-Methionine + Acceptor (R10246, EC 4.1.99.19). Catalysed by 2-iminoacetate synthase: thiH (ECRM13516_4846).
Step 4: 1-Deoxy-D-xylulose 5-phosphate + Iminoglycine + Thiocarboxy-[sulfur-carrier protein] => 2-[(2R,5Z)-2-Carboxy-4-methylthiazol-5(2H)-ylidene]ethyl phosphate. 1-Deoxy-D-xylulose 5-phosphate + Iminoglycine + Thiocarboxy-[sulfur-carrier protein] <=> 2-[(2R,5Z)-2-Carboxy-4-methylthiazol-5(2H)-ylidene]ethyl phosphate + Sulfur-carrier protein + 2 H2O (R10247, EC 2.8.1.10). Catalysed by thiazole synthase: thiG (ECRM13516_4847).
Step 5: 2-[(2R,5Z)-2-Carboxy-4-methylthiazol-5(2H)-ylidene]ethyl phosphate => 2-(2-Carboxy-4-methylthiazol-5-yl)ethyl phosphate. Reaction R09977. No gene is listed for this step.
Step 6: New starting compound: Aminoimidazole ribotide => 4-Amino-2-methyl-5-(phosphooxymethyl)pyrimidine. Aminoimidazole ribotide + S-Adenosyl-L-methionine <=> 4-Amino-2-methyl-5-(phosphooxymethyl)pyrimidine + 5'-Deoxyadenosine + L-Methionine + Formate + CO (R03472, EC 4.1.99.17). Catalysed by phosphomethylpyrimidine synthase: thiC (ECRM13516_4851).
Step 7: 4-Amino-2-methyl-5-(phosphooxymethyl)pyrimidine => 4-Amino-5-hydroxymethyl-2-methylpyrimidine diphosphate. ATP + 4-Amino-2-methyl-5-(phosphooxymethyl)pyrimidine <=> ADP + 4-Amino-5-hydroxymethyl-2-methylpyrimidine diphosphate (R04509, EC 2.7.4.7). Catalysed by hydroxymethylpyrimidine/phosphomethylpyrimidine kinase: thiD (ECRM13516_2732).
Step 8: 4-Amino-5-hydroxymethyl-2-methylpyrimidine diphosphate + 2-(2-Carboxy-4-methylthiazol-5-yl)ethyl phosphate => Thiamin monophosphate. 4-Amino-5-hydroxymethyl-2-methylpyrimidine diphosphate + 2-(2-Carboxy-4-methylthiazol-5-yl)ethyl phosphate <=> Thiamin monophosphate + Diphosphate + CO2 (R10712, EC 2.5.1.3). Catalysed by thiamine-phosphate pyrophosphorylase: thiE (ECRM13516_4850).
Step 9: Thiamin monophosphate => Thiamin diphosphate. ATP + Thiamin monophosphate <=> ADP + Thiamin diphosphate (R00617, EC 2.7.4.16). Catalysed by thiamine-monophosphate kinase: thiL (ECRM13516_0399).

[Reaction sequence 7]
Step 1: L-Glutamyl-tRNA(Glu) => (S)-4-Amino-5-oxopentanoate. Reaction R04109 (hemA), as in step 2 of reaction sequence 1.
Step 2: (S)-4-Amino-5-oxopentanoate => 5-Aminolevulinate. Reaction R02272 (hemL), as in step 3 of reaction sequence 1.
Step 3: 5-Aminolevulinate => Porphobilinogen. Reaction R00036 (hemB), as in step 4 of reaction sequence 1.
Step 4: Porphobilinogen => Hydroxymethylbilane. Reaction R00084 (hemC), as in step 5 of reaction sequence 1.
Step 5: Hydroxymethylbilane => Uroporphyrinogen III. Reaction R03165 (hemD), as in step 6 of reaction sequence 1.
Step 6: Uroporphyrinogen III => Precorrin 2. 2 S-Adenosyl-L-methionine + Uroporphyrinogen III <=> 2 S-Adenosyl-L-homocysteine + Precorrin 2 (R03194, EC 2.1.1.107). Catalysed by uroporphyrin-III C-methyltransferase / precorrin-2 dehydrogenase / sirohydrochlorin ferrochelatase: cysG (ECRM13516_4114); uroporphyrin-III C-methyltransferase: hemX (ECRM13516_4650).
Step 7: Precorrin 2 => Sirohydrochlorin. Precorrin 2 + NAD+ <=> Sirohydrochlorin + NADH + H+ (R03947, EC 1.3.1.76). Catalysed by uroporphyrin-III C-methyltransferase / precorrin-2 dehydrogenase / sirohydrochlorin ferrochelatase: cysG.
Step 8: Sirohydrochlorin => Siroheme. Siroheme + 2 H+ <=> Fe2+ + Sirohydrochlorin (R02864, EC 4.99.1.4). Catalysed by uroporphyrin-III C-methyltransferase / precorrin-2 dehydrogenase / sirohydrochlorin ferrochelatase: cysG.

[Reaction sequence 8]
Step 1: Chorismate <=> 4-Hydroxybenzoate. Reaction R01302 (ubiC), as in step 1 of reaction sequence 5.
Step 2: 4-Hydroxybenzoate + all-trans-Polyprenyl diphosphate => 4-Hydroxy-3-polyprenylbenzoate. Reaction R05000 (ubiA), as in step 2 of reaction sequence 5.
Step 3: 4-Hydroxy-3-polyprenylbenzoate => 2-Polyprenylphenol. Reaction R04985 (yigC, ubiX, ECRM13516_3456), as in step 3 of reaction sequence 5.
Step 4: 2-Polyprenylphenol => 2-Polyprenyl-6-hydroxyphenol. 2-Polyprenylphenol + Prephenate + Acceptor <=> 2-Polyprenyl-6-hydroxyphenol + Phenylpyruvate + CO2 + Reduced acceptor (R13439, EC 1.97.1.15). Catalysed by 2-(all-trans-polyprenyl)phenol 6-hydroxylase (prephenate) UbiU: yhbU (ECRM13516_3921); 2-(all-trans-polyprenyl)phenol 6-hydroxylase (prephenate) UbiV: yhbV (ECRM13516_3922).
Step 5: 2-Polyprenyl-6-hydroxyphenol => 2-Polyprenyl-6-methoxyphenol. Reaction R08769 (ubiG), as in step 5 of reaction sequence 5.
Step 6: 2-Polyprenyl-6-methoxyphenol => 2-Methoxy-6-all-trans-polyprenyl-1,4-benzoquinol. 2-Polyprenyl-6-methoxyphenol + Prephenate + Acceptor <=> 2-Methoxy-6-all-trans-polyprenyl-1,4-benzoquinol + Phenylpyruvate + CO2 + Reduced acceptor (R13440, EC 1.97.1.15). Catalysed by 2-(all-trans-polyprenyl)phenol 6-hydroxylase (prephenate) UbiU: yhbU; 2-(all-trans-polyprenyl)phenol 6-hydroxylase (prephenate) UbiV: yhbV.
Step 7: 2-Methoxy-6-all-trans-polyprenyl-1,4-benzoquinol => 5-Methoxy-2-methyl-3-(all-trans-polyprenyl)benzene-1,4-diol. Reaction R09737 (ubiE), as in step 7 of reaction sequence 5.
Step 8: 5-Methoxy-2-methyl-3-(all-trans-polyprenyl)benzene-1,4-diol => 3-Demethylubiquinol. 5-Methoxy-2-methyl-3-(all-trans-polyprenyl)benzene-1,4-diol + Prephenate + Acceptor <=> 3-Demethylubiquinol + Phenylpyruvate + CO2 + Reduced acceptor (R13441, EC 1.97.1.15). Catalysed by 2-(all-trans-polyprenyl)phenol 6-hydroxylase (prephenate) UbiU: yhbU; 2-(all-trans-polyprenyl)phenol 6-hydroxylase (prephenate) UbiV: yhbV.
Step 9: 3-Demethylubiquinol => Ubiquinol. Reaction R12657 (ubiG), as in step 9 of reaction sequence 5.

[Reaction sequence 9]
Step 1: D-Erythrose 4-phosphate <=> 4-Phospho-D-erythronate. D-Erythrose 4-phosphate + NAD+ + H2O <=> 4-Phospho-D-erythronate + NADH + H+ (R01825, EC 1.2.1.72). Catalysed by D-erythrose 4-phosphate dehydrogenase: epd (ECRM13516_3650).
Step 2: 4-Phospho-D-erythronate <=> 2-Oxo-3-hydroxy-4-phosphobutanoate. 4-Phospho-D-erythronate + NAD+ <=> 2-Oxo-3-hydroxy-4-phosphobutanoate + NADH + H+ (R04210, EC 1.1.1.290). Catalysed by erythronate-4-phosphate dehydrogenase: pdxB (ECRM13516_3022).
Step 3: 2-Oxo-3-hydroxy-4-phosphobutanoate <=> O-Phospho-4-hydroxy-L-threonine. O-Phospho-4-hydroxy-L-threonine + 2-Oxoglutarate <=> 2-Oxo-3-hydroxy-4-phosphobutanoate + L-Glutamate (R05085, EC 2.6.1.52). Catalysed by phosphoserine aminotransferase: serC (ECRM13516_0947).
Step 4: O-Phospho-4-hydroxy-L-threonine => 2-Amino-3-oxo-4-phosphonooxybutyrate. O-Phospho-4-hydroxy-L-threonine + NAD+ <=> 2-Amino-3-oxo-4-phosphonooxybutyrate + NADH + H+ (R05681, EC 1.1.1.262). Catalysed by 4-hydroxythreonine-4-phosphate dehydrogenase: pdxA (ECRM13516_0057).
Step 5: 2-Amino-3-oxo-4-phosphonooxybutyrate => 3-Amino-2-oxopropyl phosphate. 2-Amino-3-oxo-4-phosphonooxybutyrate <=> 3-Amino-2-oxopropyl phosphate + CO2 (R07406, EC 1.1.1.262). Catalysed by 4-hydroxythreonine-4-phosphate dehydrogenase: pdxA.
Step 6: 3-Amino-2-oxopropyl phosphate => Pyridoxine phosphate. 3-Amino-2-oxopropyl phosphate + 1-Deoxy-D-xylulose 5-phosphate <=> Pyridoxine phosphate + Orthophosphate + 2 H2O (R05838, EC 2.6.99.2). Catalysed by pyridoxine 5-phosphate synthase: pdxJ (ECRM13516_3247).
Step 7: Pyridoxine phosphate => Pyridoxal phosphate. Pyridoxine phosphate + Oxygen <=> Hydrogen peroxide + Pyridoxal phosphate (R00278, EC 1.4.3.5). Catalysed by pyridoxamine 5'-phosphate oxidase: pdxH (ECRM13516_2033).

[Reaction sequence 10]
Step 1: L-Glutamine => Carbamoyl phosphate. 2 ATP + L-Glutamine + HCO3- + H2O <=> 2 ADP + Orthophosphate + L-Glutamate + Carbamoyl phosphate (R00575, EC 6.3.5.5). Catalysed by carbamoyl-phosphate synthase large subunit: carB (ECRM13516_0032); carbamoyl-phosphate synthase small subunit: carA (ECRM13516_0031).
Step 2: Carbamoyl phosphate => N-Carbamoyl-L-aspartate. Carbamoyl phosphate + L-Aspartate <=> Orthophosphate + N-Carbamoyl-L-aspartate (R01397, EC 2.1.3.2). Catalysed by aspartate carbamoyltransferase catalytic subunit: pyrB (ECRM13516_5102); aspartate carbamoyltransferase regulatory subunit: pyrI (ECRM13516_5103).
Step 3: N-Carbamoyl-L-aspartate => (S)-Dihydroorotate. (S)-Dihydroorotate + H2O <=> N-Carbamoyl-L-aspartate (R01993, EC 3.5.2.3). Catalysed by dihydroorotase: pyrC (ECRM13516_1309).
Step 4: (S)-Dihydroorotate => Orotate. (S)-Dihydroorotate + Quinone <=> Orotate + Hydroquinone (R01868, EC 1.3.5.2). Catalysed by dihydroorotate dehydrogenase: pyrD (ECRM13516_0987).
Step 5: Orotate + 5-Phospho-alpha-D-ribose 1-diphosphate => Orotidine 5'-phosphate. Orotidine 5'-phosphate + Diphosphate <=> Orotate + 5-Phospho-alpha-D-ribose 1-diphosphate (R01870, EC 2.4.2.10). Catalysed by orotate phosphoribosyltransferase: pyrE (ECRM13516_4430).
Step 6: Orotidine 5'-phosphate => UMP. Orotidine 5'-phosphate <=> UMP + CO2 (R00965, EC 4.1.1.23). Catalysed by orotidine-5'-phosphate decarboxylase: pyrF (ECRM13516_1667).

[Reaction sequence 11]
Step 1: UMP <=> UDP. ATP + UMP <=> ADP + UDP (R00158, EC 2.7.4.22). Catalysed by uridylate kinase: pyrH (ECRM13516_0180).
Step 2: UDP <=> UTP. ATP + UDP <=> ADP + UTP (R00156, EC 2.7.4.6). Catalysed by nucleoside-diphosphate kinase: ndk (ECRM13516_3204).

The pathway described above: Biosynthesis of cofactors - Escherichia coli O145:H28 RM13516 (EHEC)
KEGG pathway ecoh01240
Class: Pathway map
